Valine, leucine, and isoleucine metabolism in an organism or community that the file does not name
Subsystem of NA (lgerlin/xfas-metabolic-model), a genome-scale metabolic model of an organism or community that the file does not name. It holds 15 reactions and 10 genes.
The model file names no subsystems; reactions are grouped by the subsystem or pathway that their identifiers have in BiGG, VMH, KEGG or MetaCyc, so a group may be only a fragment of its pathway.

- NADP+ + R 2 3 Dihydroxy 3 methylbutanoate <=> Nicotinamide adenine dinucleotide phosphate reduced + proton H + S 2 Acetolactate in the cytosol. Ketol-acid reductoisomerase (2,3-dihydroxy-3-methylbutanoate) (EC 1.1.1.383, 1.1.1.86), encoded by XFCFBP8418_017890.
- proton H + Nicotinamide adenine dinucleotide phosphate reduced + S 2 Aceto 2 hydroxybutanoate <=> R 2 3 Dihydroxy 3 methylpentanoate + NADP+ in the cytosol. Ketol-acid reductoisomerase (2-Acetolactate) (EC 1.1.1.86), encoded by XFCFBP8418_017890.
- R 2 3 Dihydroxy 3 methylpentanoate => S 3 Methyl 2 oxopentanoate + H2O in the cytosol. Dihydroxy-acid dehydratase (2,3-dihydroxy-3-methylpentanoate) (EC 4.2.1.9), encoded by XFCFBP8418_014980.
- L_Isoleucine + 2_Oxoglutarate <=> L_Glutamate + S 3 Methyl 2 oxopentanoate in the cytosol. Isoleucine transaminase (EC 2.6.1.42), encoded by XFCFBP8418_001240.
- 4 Methyl 2 oxopentanoate + L_Glutamate <=> L_Leucine + 2_Oxoglutarate in the cytosol. Leucine transaminase (EC 2.6.1.42, 2.6.1.6, 2.6.1.67), encoded by XFCFBP8418_014480.
- 2_Oxoglutarate + L_Valine <=> 3 Methyl 2 oxobutanoate + L_Glutamate in the cytosol. Valine transaminase (EC 2.6.1.42, 2.6.1.6), encoded by XFCFBP8418_001240.
- 3 Methyl 2 oxobutanoate + H2O + Acetyl_CoA => proton H + 3 Carboxy 3 hydroxy 4 methylpentanoate + Coenzyme_A in the cytosol. 2-isopropylmalate synthase (EC 2.3.3.13), encoded by XFCFBP8418_017930.
- 2_Isopropylmaleate + H2O <=> 3 Carboxy 3 hydroxy 4 methylpentanoate in the cytosol. 2-isopropylmalate hydratase (EC 4.2.1.33), encoded by XFCFBP8418_021510.
- proton H + 2 Pyruvate => S 2 Acetolactate + CO2 in the cytosol. Acetolactate synthase (EC 2.2.1.6), encoded by XFCFBP8418_017910.
- Pyruvate + 2_Oxobutanoate + proton H => S 2 Aceto 2 hydroxybutanoate + CO2 in the cytosol. 2-aceto-2-hydroxybutanoate synthase (EC 2.2.1.6), encoded by XFCFBP8418_017910.
- 3 Carboxy 2 hydroxy 4 methylpentanoate + NAD+ => 3 Carboxy 4 methyl 2 oxopentanoate + Nicotinamide adenine dinucleotide reduced + proton H in the cytosol. IPMDr, encoded by XFCFBP8418_021500.
- Acetoacetate + Succinyl_CoA <=> Acetoacetyl_CoA + Succinate in the cytosol. OCOAT1r, encoded by No_Assignment.
- 3 Carboxy 2 hydroxy 4 methylpentanoate <=> H2O + 2_Isopropylmaleate in the cytosol. 3-isopropylmalate dehydratase (EC 4.2.1.33), encoded by XFCFBP8418_021510.
- R 2 3 Dihydroxy 3 methylbutanoate => H2O + 3 Methyl 2 oxobutanoate in the cytosol. Dihydroxy-acid dehydratase (2,3-dihydroxy-3-methylbutanoate) (EC 4.2.1.9), encoded by XFCFBP8418_014980.
- L_Threonine => Ammonium + 2_Oxobutanoate in the cytosol. L-threonine deaminase (EC 4.3.1.19), encoded by XFCFBP8418_017920.